Murein Biosynthesis in Achromobacter xylosoxidans
Subsystem of Achromobacter xylosoxidans EHB_G1408 (cristalzucsd/Achromobacter_xylosoxidans), a genome-scale metabolic model of Achromobacter xylosoxidans. It holds 14 reactions and 12 genes.
The model file names no subsystems; reactions are grouped by the subsystem or pathway that their identifiers have in BiGG, VMH, KEGG or MetaCyc, so a group may be only a fragment of its pathway.

- 2 Undecaprenyl-diphospho-N-acetylmuramoyl-(N-acetylglucosamine)-L-ala-D-glu-meso-2,6-diaminopimeloyl-D-ala-D-ala [cytoplasm] -> 2 H+ [cytoplasm] + Two linked disacharide pentapeptide murein units (uncrosslinked, middle of chain) [periplasm] + 2 Undecaprenyl diphosphate [cytoplasm]. Murein polymerizing transglycosylase, encoded by (fig|222.367.peg.3699 and fig|222.367.peg.4136) or (fig|222.367.peg.3271 and fig|222.367.peg.3699) or (fig|222.367.peg.137 and fig|222.367.peg.3699) or (fig|222.367.peg.963 and fig|222.367.peg.3699).
- Two linked disacharide pentapeptide murein units (uncrosslinked, middle of chain) [periplasm] + Undecaprenyl-diphospho-N-acetylmuramoyl-(N-acetylglucosamine)-L-ala-D-glu-meso-2,6-diaminopimeloyl-D-ala-D-ala [cytoplasm] -> H+ [cytoplasm] + Undecaprenyl diphosphate [cytoplasm] + Three linked disacharide pentapeptide murein units (uncrosslinked, middle of chain) [periplasm]. Murein polymerizing transglycosylase 2 (three linked units), encoded by (fig|222.367.peg.3699 and fig|222.367.peg.4136) or (fig|222.367.peg.3271 and fig|222.367.peg.3699) or (fig|222.367.peg.137 and fig|222.367.peg.3699) or (fig|222.367.peg.963 and fig|222.367.peg.3699).
- Three linked disacharide pentapeptide murein units (uncrosslinked, middle of chain) -> Three disacharide linked murein units (pentapeptide crosslinked tetrapeptide (A2pm->D-ala) tetrapeptide corsslinked tetrapeptide (A2pm->D-ala)) (middle of chain) + 2 D-Alanine in the periplasm. Murein crosslinking transpeptidase 1A:(A2pm->D-ala) (periplasm), encoded by (fig|222.367.peg.1144 and fig|222.367.peg.3703 and fig|222.367.peg.3271) or (fig|222.367.peg.1144 and fig|222.367.peg.3703 and fig|222.367.peg.963).
- H2O + Three disacharide linked murein units (pentapeptide crosslinked tetrapeptide (A2pm->D-ala) tetrapeptide corsslinked tetrapeptide (A2pm->D-ala)) (middle of chain) -> D-Alanine + Three disacharide linked murein units (tetrapeptide crosslinked tetrapeptide (A2pm->D-ala) & tetrapeptide corsslinked tetrapeptide (A2pm->D-ala)) (middle of chain) in the periplasm. Murein D,D-carboxypeptidase (murein5px4px4p) (periplasm) (EC 3.4.16.4), encoded by fig|222.367.peg.3087 or fig|222.367.peg.4732 or fig|222.367.peg.4732 or fig|222.367.peg.1144 or fig|222.367.peg.1010.
- Two linked disacharide pentapeptide murein units (uncrosslinked, middle of chain) + H2O -> Two linked disacharide pentapeptide and tetrapeptide murein units (uncrosslinked, middle of chain) + D-Alanine in the periplasm. Murein D,D-carboxypeptidase (murein5p5p) (periplasm) (EC 3.4.16.4), encoded by fig|222.367.peg.3087 or fig|222.367.peg.4732 or fig|222.367.peg.4732 or fig|222.367.peg.1144 or fig|222.367.peg.1010.
- H2O + Two linked disacharide pentapeptide and tetrapeptide murein units (uncrosslinked, middle of chain) -> Two linked disacharide tetrapeptide murein units (uncrosslinked, middle of chain) + D-Alanine in the periplasm. Murein D,D-carboxypeptidase (murein5p4p) (periplasm) (EC 3.4.16.4), encoded by fig|222.367.peg.3087 or fig|222.367.peg.4732 or fig|222.367.peg.4732 or fig|222.367.peg.1144 or fig|222.367.peg.1010.
- H2O + Two linked disacharide tetrapeptide murein units (uncrosslinked, middle of chain) -> D-Alanine + Two linked disacharide tetrapeptide and tripeptide murein units (uncrosslinked, middle of chain) in the periplasm. Murein L,D-carboxypeptidase (murein4p4p) (periplasm) (EC 3.4.17.13), encoded by fig|222.367.peg.3228 or fig|222.367.peg.2329.
- H2O + Two linked disacharide tetrapeptide and tripeptide murein units (uncrosslinked, middle of chain) -> Two linked disacharide tripeptide murein units (uncrosslinked, middle of chain) + D-Alanine in the periplasm. Murein L,D-carboxypeptidase (murein4p3p) (periplasm) (EC 3.4.17.13), encoded by fig|222.367.peg.3228 or fig|222.367.peg.2329.
- Two linked disacharide pentapeptide murein units (uncrosslinked, middle of chain) + H2O -> D-Alanyl-D-alanine + Two linked disacharide pentapeptide and tripeptide murein units (uncrosslinked, middle of chain) in the periplasm. Murein L,D-carboxypeptidase (murein5p5p) (periplasm) (EC 3.4.17.13), encoded by fig|222.367.peg.3228 or fig|222.367.peg.2329.
- H2O + Two linked disacharide pentapeptide and tripeptide murein units (uncrosslinked, middle of chain) -> D-Alanine + Two linked disacharide tetrapeptide and tripeptide murein units (uncrosslinked, middle of chain) in the periplasm. Murein D,D-carboxypeptidase (murein5p3p) (periplasm) (EC 3.4.16.4), encoded by fig|222.367.peg.3087 or fig|222.367.peg.4732 or fig|222.367.peg.4732 or fig|222.367.peg.1144 or fig|222.367.peg.1010.
- Two linked disacharide pentapeptide murein units (uncrosslinked, middle of chain) -> Two disacharide linked murein units, pentapeptide crosslinked tetrapeptide (A2pm->D-ala) (middle of chain) + D-Alanine in the periplasm. Murein crosslinking transpeptidase 1A:(A2pm->D-ala) (periplasm), encoded by (fig|222.367.peg.1144 and fig|222.367.peg.3703 and fig|222.367.peg.3271) or (fig|222.367.peg.1144 and fig|222.367.peg.3703 and fig|222.367.peg.963).
- H2O + Two disacharide linked murein units, pentapeptide crosslinked tetrapeptide (A2pm->D-ala) (middle of chain) -> Two disacharide linked murein units, tetrapeptide corsslinked tetrapeptide (A2pm->D-ala) (middle of chain) + D-Alanine in the periplasm. Murein D,D-carboxypeptidase (murein5px4p) (periplasm) (EC 3.4.16.4), encoded by fig|222.367.peg.3087 or fig|222.367.peg.1010 or fig|222.367.peg.4732 or fig|222.367.peg.3087 or fig|222.367.peg.1010 or fig|222.367.peg.3087 or fig|222.367.peg.1010.
- H2O + Two disacharide linked murein units, pentapeptide crosslinked tetrapeptide (A2pm->D-ala) (middle of chain) -> Two disacharide linked murein units, tripeptide crosslinked tetrapeptide (A2pm->D-ala) (middle of chain) + D-Alanyl-D-alanine in the periplasm. Murein L,D-carboxypeptidase (murein5px4p) (periplasm) (EC 3.4.17.13), encoded by fig|222.367.peg.3228 or fig|222.367.peg.2329.
- H2O + Two disacharide linked murein units, pentapeptide corsslinked tripeptide (A2pm->A2pm) (middle of chain) -> D-Alanyl-D-alanine + Two disacharide linked murein units, tripeptide crosslinked tripeptide (A2pm->A2pm) (middle of chain) in the periplasm. Murein L,D-carboxypeptidase (murein5px3p) (periplasm) (EC 3.4.17.13), encoded by fig|222.367.peg.3228 or fig|222.367.peg.2329.

Genes: fig|222.367.peg.3087, fig|222.367.peg.1010, fig|222.367.peg.4732, fig|222.367.peg.3699, fig|222.367.peg.4136, fig|222.367.peg.3271, fig|222.367.peg.137, fig|222.367.peg.963, fig|222.367.peg.1144, fig|222.367.peg.3228, fig|222.367.peg.2329, fig|222.367.peg.3703